One subsystem of AGORA2 Staphylococcus aureus O46, a genome-scale metabolic model of Staphylococcus aureus O46, version 2.01: 7 reactions and 8 genes.

1. 1-pyrroline-5-carboxylate dehydrogenase, EC 1.5.1.12
   1-Pyrroline-5-carboxylate + 2 Water + Nicotinamide adenine dinucleotide → L-glutamate + proton + Nicotinamide adenine dinucleotide - reduced  (cytosol)
   Genes: SAO46_RS13450

2. Glutamine Synthetase, EC 6.3.1.2
   ATP + L-glutamate + Ammonium → ADP + L-glutamine + proton + hydrogenphosphate  (cytosol)
   Genes: 948563.3.65_18.peg

3. L-Glutamate:NADP+ oxidoreductase (transaminating), EC 1.4.1.13
   2 L-glutamate + Nicotinamide adenine dinucleotide phosphate ⇌ 2-Oxoglutarate + L-glutamine + proton + Nicotinamide adenine dinucleotide phosphate - reduced  (cytosol)
   Genes: SAO46_RS02575 and SAO46_RS02570

4. D-alanine transaminase, EC 2.6.1.21
   2-Oxoglutarate + D-alanine ⇌ D-Glutamate + Pyruvate  (cytosol)
   Genes: SAO46_RS09005

5. glutamate racemase, EC 5.1.1.3
   D-Glutamate ⇌ L-glutamate  (cytosol)
   Genes: 948563.3.1618.peg

6. glutamate synthase (NADH2), EC 1.4.1.13
   2-Oxoglutarate + L-glutamine + proton + Nicotinamide adenine dinucleotide - reduced → 2 L-glutamate + Nicotinamide adenine dinucleotide  (cytosol)
   Genes: 948563.3.1783_2.peg or 948563.3.1784_1.peg

7. 1-pyrroline-5-carboxylate dehydrogenase, EC 1.5.1.12
   L-Glutamate 5-semialdehyde + Water + Nicotinamide adenine dinucleotide → L-glutamate + 2 proton + Nicotinamide adenine dinucleotide - reduced  (cytosol)
   Genes: SAO46_RS13450

Subsystem: Glutamate metabolism